A KEGG organism pathway
Organism: Pseudomonas denitrificans (nom. rej.) (Prokaryotes > Bacteria > other Gammaproteobacteria > Halopseudomonas)
Genes are placed on KEGG's reference pathway by orthology. The organism may not use every step.

## Reaction sequence 1
1) Acetyl-CoA + Oxaloacetate <=> Citrate. Citrate + CoA <=> Acetyl-CoA + H2O + Oxaloacetate (R00351, EC 2.3.3.1, 2.3.3.5). Catalysed by citrate synthase: gltA (F1C79_05155); 2-methylcitrate synthase: prpC (F1C79_29435).
2) Citrate => Isocitrate. Citrate <=> cis-Aconitate + H2O (R01325, EC 4.2.1.3). Catalysed by aconitate hydratase: acnA (F1C79_12475); aconitate hydratase 2 / 2-methylisocitrate dehydratase: acnB (F1C79_04055). Then: Isocitrate <=> cis-Aconitate + H2O (R01900, EC 4.2.1.3). Catalysed by aconitate hydratase: acnA; aconitate hydratase 2 / 2-methylisocitrate dehydratase: acnB. Alternatively: Citrate <=> Isocitrate (R01324, EC 4.2.1.3). Catalysed by aconitate hydratase: acnA; aconitate hydratase 2 / 2-methylisocitrate dehydratase: acnB.
3) Isocitrate => 2-Oxoglutarate. Isocitrate + NADP+ <=> Oxalosuccinate + NADPH + H+ (R01899, EC 1.1.1.42). Catalysed by isocitrate dehydrogenase: F1C79_09835. Then: Oxalosuccinate <=> 2-Oxoglutarate + CO2 (R00268, EC 1.1.1.42). Catalysed by isocitrate dehydrogenase: F1C79_09835. Alternatively: Isocitrate + NADP+ <=> 2-Oxoglutarate + CO2 + NADPH + H+ (R00267, EC 1.1.1.42). Catalysed by isocitrate dehydrogenase: F1C79_09835.
4) 2-Oxoglutarate + Enzyme N6-(lipoyl)lysine => [Dihydrolipoyllysine-residue succinyltransferase] S-succinyldihydrolipoyllysine. 2-Oxoglutarate + Thiamin diphosphate <=> 3-Carboxy-1-hydroxypropyl-ThPP + CO2 (R00621, EC 1.2.4.2). Catalysed by 2-oxoglutarate dehydrogenase E1 component: F1C79_05180. Then: 3-Carboxy-1-hydroxypropyl-ThPP + Enzyme N6-(lipoyl)lysine <=> [Dihydrolipoyllysine-residue succinyltransferase] S-succinyldihydrolipoyllysine + Thiamin diphosphate (R03316, EC 1.2.4.2). Catalysed by 2-oxoglutarate dehydrogenase E1 component: F1C79_05180. Alternatively: 2-Oxoglutarate + Enzyme N6-(lipoyl)lysine <=> [Dihydrolipoyllysine-residue succinyltransferase] S-succinyldihydrolipoyllysine + CO2 (R01700, EC 1.2.4.2). Catalysed by 2-oxoglutarate dehydrogenase E1 component: F1C79_05180.
5) [Dihydrolipoyllysine-residue succinyltransferase] S-succinyldihydrolipoyllysine => Succinyl-CoA + Enzyme N6-(dihydrolipoyl)lysine. Succinyl-CoA + Enzyme N6-(dihydrolipoyl)lysine <=> CoA + [Dihydrolipoyllysine-residue succinyltransferase] S-succinyldihydrolipoyllysine (R02570, EC 2.3.1.61). Catalysed by 2-oxoglutarate dehydrogenase E2 component (dihydrolipoamide succinyltransferase): odhB (F1C79_05185).
6) Enzyme N6-(dihydrolipoyl)lysine => Enzyme N6-(lipoyl)lysine. Enzyme N6-(dihydrolipoyl)lysine + NAD+ <=> Enzyme N6-(lipoyl)lysine + NADH + H+ (R07618, EC 1.8.1.4). Catalysed by dihydrolipoyl dehydrogenase: lpdA (F1C79_04430), lpdA (F1C79_05190), lpdA (F1C79_07855).
7) Succinyl-CoA <=> Succinate. ATP + Succinate + CoA <=> ADP + Orthophosphate + Succinyl-CoA (R00405, EC 6.2.1.5). Catalysed by succinyl-CoA synthetase alpha subunit: sucD (F1C79_05200); succinyl-CoA synthetase beta subunit: sucC (F1C79_05195). Alternatively: Succinyl-CoA + Acetate <=> Acetyl-CoA + Succinate (R10343, EC 2.8.3.18). Catalysed by succinyl-CoA:acetate CoA-transferase: F1C79_25125.
8) Succinate <=> Fumarate. Quinone + Succinate <=> Hydroquinone + Fumarate (R02164, EC 1.3.5.1). Catalysed by succinate dehydrogenase flavoprotein subunit: F1C79_05170; succinate dehydrogenase iron-sulfur subunit: F1C79_05175; succinate dehydrogenase cytochrome b subunit: sdhC (F1C79_05160); succinate dehydrogenase membrane anchor subunit: sdhD (F1C79_05165).
9) Fumarate <=> (S)-Malate. (S)-Malate <=> Fumarate + H2O (R01082, EC 4.2.1.2). Catalysed by fumarate hydratase, class I: F1C79_18735; fumarate hydratase, class II: F1C79_15035, F1C79_30540.
10) (S)-Malate => Oxaloacetate. (S)-Malate + Quinone <=> Oxaloacetate + Hydroquinone (R00361, EC 1.1.5.4). Catalysed by malate dehydrogenase (quinone): mqo (F1C79_10325), mqo (F1C79_18580).

## Reaction sequence 2
1) Oxaloacetate + Propanoyl-CoA <=> 2-Methylcitrate. 2-Methylcitrate + CoA <=> Propanoyl-CoA + Oxaloacetate + H2O (R00931, EC 2.3.3.5). Catalysed by 2-methylcitrate synthase: prpC.
2) 2-Methylcitrate => 2-Methyl-trans-aconitate. 2-Methylcitrate <=> 2-Methyl-trans-aconitate + H2O (R11263, EC 4.2.1.117). Catalysed by 2-methylcitrate dehydratase (2-methyl-trans-aconitate forming): acnD (F1C79_29430).
3) 2-Methyl-trans-aconitate <=> (Z)-But-2-ene-1,2,3-tricarboxylate (R11264, EC 5.3.3.-). Catalysed by 2-methylaconitate isomerase: prpF (F1C79_29425).
4) (Z)-But-2-ene-1,2,3-tricarboxylate <=> (2S,3R)-3-Hydroxybutane-1,2,3-tricarboxylate. (2S,3R)-3-Hydroxybutane-1,2,3-tricarboxylate <=> (Z)-But-2-ene-1,2,3-tricarboxylate + H2O (R04425, EC 4.2.1.99). Catalysed by aconitate hydratase 2 / 2-methylisocitrate dehydratase: acnB; aconitate hydratase A / 2-methylisocitrate dehydratase: acnA.
5) (2S,3R)-3-Hydroxybutane-1,2,3-tricarboxylate <=> Succinate. (2S,3R)-3-Hydroxybutane-1,2,3-tricarboxylate <=> Pyruvate + Succinate (R00409, EC 4.1.3.30). Catalysed by isocitrate/methylisocitrate lyase: F1C79_09890; methylisocitrate lyase: prpB (F1C79_29440).
6) Succinate <=> Fumarate. Reaction R02164 (F1C79_05170, F1C79_05175, sdhC, sdhD), as in step 8 of reaction sequence 1.
7) Fumarate <=> (S)-Malate. Reaction R01082 (F1C79_18735, F1C79_15035, F1C79_30540), as in step 9 of reaction sequence 1.
8) (S)-Malate => Oxaloacetate. Reaction R00361 (mqo), as in step 10 of reaction sequence 1.

## Reaction sequence 3
1) D-Fructose 6-phosphate + D-Glyceraldehyde 3-phosphate <=> D-Erythrose 4-phosphate + D-Xylulose 5-phosphate (R01067, EC 2.2.1.1). Catalysed by transketolase: tkt (F1C79_21625).
2) D-Erythrose 4-phosphate + D-Fructose 6-phosphate <=> Sedoheptulose 7-phosphate + D-Glyceraldehyde 3-phosphate. Sedoheptulose 7-phosphate + D-Glyceraldehyde 3-phosphate <=> D-Erythrose 4-phosphate + D-Fructose 6-phosphate (R08575, EC 2.2.1.2). Catalysed by transaldolase: tal (F1C79_12810).
3) Sedoheptulose 7-phosphate + D-Glyceraldehyde 3-phosphate <=> D-Ribose 5-phosphate + D-Xylulose 5-phosphate (R01641, EC 2.2.1.1). Catalysed by transketolase: tkt.
4) D-Xylulose 5-phosphate <=> D-Ribulose 5-phosphate. D-Ribulose 5-phosphate <=> D-Xylulose 5-phosphate (R01529, EC 5.1.3.1). Catalysed by ribulose-phosphate 3-epimerase: F1C79_27630.
5) D-Ribulose 5-phosphate <=> D-Ribose 5-phosphate. D-Ribose 5-phosphate <=> D-Ribulose 5-phosphate (R01056, EC 5.3.1.6). Catalysed by ribose 5-phosphate isomerase A: rpiA (F1C79_22700).

## Reaction sequence 4
1) 3-Phospho-D-glycerate => 3-Phosphonooxypyruvate. 3-Phospho-D-glycerate + NAD+ <=> 3-Phosphonooxypyruvate + NADH + H+ (R01513, EC 1.1.1.95). Catalysed by D-3-phosphoglycerate dehydrogenase / 2-oxoglutarate reductase: F1C79_06155, serA (F1C79_22780).
2) 3-Phosphonooxypyruvate => O-Phospho-L-serine. O-Phospho-L-serine + 2-Oxoglutarate <=> 3-Phosphonooxypyruvate + L-Glutamate (R04173, EC 2.6.1.52). Catalysed by phosphoserine aminotransferase: serC (F1C79_02145).
3) O-Phospho-L-serine => L-Serine. O-Phospho-L-serine + H2O <=> L-Serine + Orthophosphate (R00582, EC 3.1.3.3). Catalysed by phosphoserine phosphatase: serB (F1C79_21040); phosphoserine / homoserine phosphotransferase: thrH (F1C79_03890).

## Reaction sequence 5
1) L-Serine => O-Acetyl-L-serine. L-Serine + Acetyl-CoA <=> O-Acetyl-L-serine + CoA (R00586, EC 2.3.1.30). Catalysed by serine O-acetyltransferase: F1C79_08475, cysE (F1C79_17175).
2) O-Acetyl-L-serine + Hydrogen sulfide => L-Cysteine. O-Acetyl-L-serine + Hydrogen sulfide <=> L-Cysteine + Acetate (R00897, EC 2.5.1.47). Catalysed by cysteine synthase: cysK (F1C79_15290).

## Reaction sequence 6
1) Acetyl-CoA <=> Acetyl phosphate. Acetyl-CoA + Orthophosphate <=> CoA + Acetyl phosphate (R00230, EC 2.3.1.8). Catalysed by phosphate acetyltransferase: F1C79_18405.
2) Acetyl phosphate <=> Acetate. ATP + Acetate <=> ADP + Acetyl phosphate (R00315, EC 2.7.2.1). Catalysed by acetate kinase: F1C79_18400.

## Reaction sequence 7 (genes listed for only part of it)
1) CO2 + D-Ribulose 1,5-bisphosphate => 3-Phospho-D-glycerate. Reaction R00024. No gene is listed for this step.
2) 3-Phospho-D-glycerate <=> 3-Phospho-D-glyceroyl phosphate. ATP + 3-Phospho-D-glycerate <=> ADP + 3-Phospho-D-glyceroyl phosphate (R01512, EC 2.7.2.3). Catalysed by phosphoglycerate kinase: F1C79_21615.
3) 3-Phospho-D-glyceroyl phosphate <=> D-Glyceraldehyde 3-phosphate. D-Glyceraldehyde 3-phosphate + Orthophosphate + NAD+ <=> 3-Phospho-D-glyceroyl phosphate + NADH + H+ (R01061, EC 1.2.1.12). Catalysed by glyceraldehyde 3-phosphate dehydrogenase (phosphorylating): gap (F1C79_02575), F1C79_13605.
4) D-Glyceraldehyde 3-phosphate <=> Glycerone phosphate. Reaction R01015. No gene is listed for this step.
5) D-Glyceraldehyde 3-phosphate + Glycerone phosphate <=> D-Fructose 1,6-bisphosphate. D-Fructose 1,6-bisphosphate <=> Glycerone phosphate + D-Glyceraldehyde 3-phosphate (R01068, EC 4.1.2.13). Catalysed by fructose-bisphosphate aldolase, class II: fba (F1C79_21600).
6) D-Fructose 1,6-bisphosphate => D-Fructose 6-phosphate. D-Fructose 1,6-bisphosphate + H2O <=> D-Fructose 6-phosphate + Orthophosphate (R00762, EC 3.1.3.11). Catalysed by fructose-1,6-bisphosphatase I: F1C79_21895.
7) D-Fructose 6-phosphate + D-Glyceraldehyde 3-phosphate <=> D-Erythrose 4-phosphate + D-Xylulose 5-phosphate. Reaction R01067 (tkt), as in step 1 of reaction sequence 3.
8) D-Erythrose 4-phosphate + Glycerone phosphate => Sedoheptulose 1,7-bisphosphate. Sedoheptulose 1,7-bisphosphate <=> Glycerone phosphate + D-Erythrose 4-phosphate (R01829, EC 4.1.2.13). Catalysed by fructose-bisphosphate aldolase, class II: fba.
9) From the product of step 7: D-Erythrose 4-phosphate + D-Fructose 6-phosphate <=> Sedoheptulose 7-phosphate + D-Glyceraldehyde 3-phosphate. Reaction R08575 (tal), as in step 2 of reaction sequence 3.
10) From the product of step 8: Sedoheptulose 1,7-bisphosphate => Sedoheptulose 7-phosphate. Reaction R01845. No gene is listed for this step.
11) Sedoheptulose 7-phosphate + D-Glyceraldehyde 3-phosphate <=> D-Ribose 5-phosphate + D-Xylulose 5-phosphate. Reaction R01641 (tkt), as in step 3 of reaction sequence 3.
12) D-Ribose 5-phosphate <=> D-Ribulose 5-phosphate. Reaction R01056 (rpiA), as in step 5 of reaction sequence 3.
13) From the product of step 11: D-Xylulose 5-phosphate <=> D-Ribulose 5-phosphate. Reaction R01529 (F1C79_27630), as in step 4 of reaction sequence 3.
14) D-Ribulose 5-phosphate => D-Ribulose 1,5-bisphosphate. Reaction R01523. No gene is listed for this step.

## Reaction sequence 8 (genes listed for only part of it)
1) beta-D-Glucose 6-phosphate => D-Glucono-1,5-lactone 6-phosphate. beta-D-Glucose 6-phosphate + NADP+ <=> D-Glucono-1,5-lactone 6-phosphate + NADPH + H+ (R02736, EC 1.1.1.363, 1.1.1.49). Catalysed by glucose-6-phosphate 1-dehydrogenase: zwf (F1C79_14340), F1C79_23900. Alternatively: beta-D-Glucose 6-phosphate + NAD+ <=> D-Glucono-1,5-lactone 6-phosphate + NADH + H+ (R10907, EC 1.1.1.363). Catalysed by glucose-6-phosphate 1-dehydrogenase: zwf, F1C79_23900.
2) D-Glucono-1,5-lactone 6-phosphate => 6-Phospho-D-gluconate. D-Glucono-1,5-lactone 6-phosphate + H2O <=> 6-Phospho-D-gluconate (R02035, EC 3.1.1.31). Catalysed by 6-phosphogluconolactonase: pgl (F1C79_14335).
3) 6-Phospho-D-gluconate => D-Ribulose 5-phosphate. Reaction R01528 or R10221. No gene is listed for this step.
4) D-Ribulose 5-phosphate <=> D-Xylulose 5-phosphate. Reaction R01529 (F1C79_27630), as in step 4 of reaction sequence 3.
5) From the product of step 3: D-Ribulose 5-phosphate <=> D-Ribose 5-phosphate. Reaction R01056 (rpiA), as in step 5 of reaction sequence 3.
6) D-Ribose 5-phosphate + D-Xylulose 5-phosphate <=> Sedoheptulose 7-phosphate + D-Glyceraldehyde 3-phosphate. Reaction R01641 (tkt), as in step 3 of reaction sequence 3.
7) Sedoheptulose 7-phosphate + D-Glyceraldehyde 3-phosphate <=> D-Erythrose 4-phosphate + D-Fructose 6-phosphate. Reaction R08575 (tal), as in step 2 of reaction sequence 3.
8) D-Erythrose 4-phosphate + D-Xylulose 5-phosphate <=> D-Fructose 6-phosphate + D-Glyceraldehyde 3-phosphate. Reaction R01067 (tkt), as in step 1 of reaction sequence 3.
9) D-Fructose 6-phosphate <=> alpha-D-Glucose 6-phosphate. alpha-D-Glucose 6-phosphate <=> D-Fructose 6-phosphate (R13199, EC 5.3.1.9). Catalysed by glucose-6-phosphate isomerase: F1C79_19555.
10) alpha-D-Glucose 6-phosphate <=> beta-D-Glucose 6-phosphate (R02739, EC 5.3.1.9). Catalysed by glucose-6-phosphate isomerase: F1C79_19555.

## Reaction sequence 9 (genes listed for only part of it)
1) alpha-D-Glucose => alpha-D-Glucose 6-phosphate. ATP + alpha-D-Glucose <=> ADP + alpha-D-Glucose 6-phosphate (R01786, EC 2.7.1.2). Catalysed by glucokinase: F1C79_02585.
2) alpha-D-Glucose 6-phosphate <=> D-Fructose 6-phosphate. Reaction R13199 (F1C79_19555), as in step 9 of reaction sequence 8.
3) D-Fructose 6-phosphate => D-Fructose 1,6-bisphosphate. Reaction R00756 or R05805. No gene is listed for this step.
4) D-Fructose 1,6-bisphosphate <=> Glycerone phosphate + D-Glyceraldehyde 3-phosphate. Reaction R01068 (fba), as in step 5 of reaction sequence 7.
5) Glycerone phosphate <=> D-Glyceraldehyde 3-phosphate. Reaction R01015. No gene is listed for this step.
6) D-Glyceraldehyde 3-phosphate <=> 3-Phospho-D-glyceroyl phosphate. Reaction R01061 (gap, F1C79_13605), as in step 3 of reaction sequence 7.
7) 3-Phospho-D-glyceroyl phosphate <=> 3-Phospho-D-glycerate. Reaction R01512 (F1C79_21615), as in step 2 of reaction sequence 7.
8) 3-Phospho-D-glycerate <=> 2-Phospho-D-glycerate. 2-Phospho-D-glycerate <=> 3-Phospho-D-glycerate (R01518, EC 5.4.2.12). Catalysed by 2,3-bisphosphoglycerate-independent phosphoglycerate mutase: F1C79_21980.
9) 2-Phospho-D-glycerate <=> Phosphoenolpyruvate. 2-Phospho-D-glycerate <=> Phosphoenolpyruvate + H2O (R00658, EC 4.2.1.11). Catalysed by enolase 1/2/3: F1C79_01535.
10) Phosphoenolpyruvate => Pyruvate. ATP + Pyruvate <=> ADP + Phosphoenolpyruvate (R00200, EC 2.7.1.40). Catalysed by pyruvate kinase: pyk (F1C79_02945).

## Reaction sequence 10 (genes listed for only part of it)
1) Glycine => L-Serine. 5,10-Methylenetetrahydrofolate + Glycine + H2O <=> Tetrahydrofolate + L-Serine (R00945, EC 2.1.2.1). Catalysed by glycine hydroxymethyltransferase: F1C79_23770, F1C79_29675.
2) L-Serine => Hydroxypyruvate. Reaction R00588. No gene is listed for this step.
3) Hydroxypyruvate => D-Glycerate. D-Glycerate + NAD+ <=> Hydroxypyruvate + NADH + H+ (R01388, EC 1.1.1.29). Catalysed by glycerate dehydrogenase: F1C79_18500.
4) D-Glycerate => 2-Phospho-D-glycerate. D-Glycerate + ATP <=> 2-Phospho-D-glycerate + ADP (R08572, EC 2.7.1.165). Catalysed by glycerate 2-kinase: F1C79_02950.
5) 2-Phospho-D-glycerate <=> Phosphoenolpyruvate. Reaction R00658 (F1C79_01535), as in step 9 of reaction sequence 9.
6) Phosphoenolpyruvate => Oxaloacetate. Orthophosphate + Oxaloacetate <=> H2O + Phosphoenolpyruvate + CO2 (R00345, EC 4.1.1.31). Catalysed by phosphoenolpyruvate carboxylase: F1C79_01190.
7) Oxaloacetate <=> (S)-Malate. Reaction R00342. No gene is listed for this step.
8) (S)-Malate => L-Malyl-CoA. Reaction R01256. No gene is listed for this step.
9) L-Malyl-CoA <=> Glyoxylate. Reaction R00473. No gene is listed for this step.
10) Glyoxylate => Glycine. Reaction R00588. No gene is listed for this step.

## Reaction sequence 11 (genes listed for only part of it)
1) Acetyl-CoA + Oxaloacetate <=> Citrate. Reaction R00351 (gltA, prpC), as in step 1 of reaction sequence 1.
2) Citrate => cis-Aconitate. Reaction R01325 (acnA, acnB), as in step 2 of reaction sequence 1.
3) cis-Aconitate => Isocitrate. Reaction R01900 (acnA, acnB), as in step 2 of reaction sequence 1.
4) Isocitrate => Glyoxylate. Isocitrate <=> Succinate + Glyoxylate (R00479, EC 4.1.3.1). Catalysed by isocitrate/methylisocitrate lyase: F1C79_09890.
5) Acetyl-CoA + Glyoxylate <=> (S)-Malate. (S)-Malate + CoA <=> Acetyl-CoA + H2O + Glyoxylate (R00472, EC 2.3.3.9). Catalysed by malate synthase: F1C79_27130.
6) (S)-Malate <=> Oxaloacetate. Reaction R00342. No gene is listed for this step.

## Further reactions
- Acetyl-CoA => Malonyl-CoA. ATP + Acetyl-CoA + HCO3- <=> ADP + Orthophosphate + Malonyl-CoA (R00742, EC 6.4.1.2). Catalysed by acetyl-CoA carboxylase, biotin carboxylase subunit: accC (F1C79_20505); acetyl-CoA carboxylase carboxyl transferase subunit alpha: accA (F1C79_01515); acetyl-CoA carboxylase carboxyl transferase subunit beta: F1C79_14090; acetyl-CoA carboxylase biotin carboxyl carrier protein: F1C79_20500.
- 3-Hydroxypropionyl-CoA => Propenoyl-CoA. 3-Hydroxypropionyl-CoA <=> Propenoyl-CoA + H2O (R03045, EC 4.2.1.17). Catalysed by 3-hydroxyacyl-CoA dehydrogenase / enoyl-CoA hydratase / 3-hydroxybutyryl-CoA epimerase: F1C79_03795; 3-hydroxyacyl-CoA dehydrogenase / enoyl-CoA hydratase / 3-hydroxybutyryl-CoA epimerase / enoyl-CoA isomerase: fadB (F1C79_13675).
- Crotonoyl-CoA <=> (S)-3-Hydroxybutanoyl-CoA. (S)-3-Hydroxybutanoyl-CoA <=> Crotonoyl-CoA + H2O (R03026, EC 4.2.1.17). Catalysed by 3-hydroxyacyl-CoA dehydrogenase / enoyl-CoA hydratase / 3-hydroxybutyryl-CoA epimerase: F1C79_03795; 3-hydroxyacyl-CoA dehydrogenase / enoyl-CoA hydratase / 3-hydroxybutyryl-CoA epimerase / enoyl-CoA isomerase: fadB.
- (S)-3-Hydroxybutanoyl-CoA <=> Acetoacetyl-CoA. (S)-3-Hydroxybutanoyl-CoA + NAD+ <=> Acetoacetyl-CoA + NADH + H+ (R01975, EC 1.1.1.35). Catalysed by 3-hydroxyacyl-CoA dehydrogenase / enoyl-CoA hydratase / 3-hydroxybutyryl-CoA epimerase: F1C79_03795; 3-hydroxyacyl-CoA dehydrogenase / enoyl-CoA hydratase / 3-hydroxybutyryl-CoA epimerase / enoyl-CoA isomerase: fadB; 3-hydroxyacyl-CoA dehydrogenase: F1C79_08810, F1C79_24930.
- Acetoacetyl-CoA <=> Acetyl-CoA. 2 Acetyl-CoA <=> CoA + Acetoacetyl-CoA (R00238, EC 2.3.1.16, 2.3.1.9). Catalysed by acetyl-CoA C-acetyltransferase: F1C79_03790, F1C79_04915, F1C79_08040, F1C79_08815, F1C79_11855, F1C79_18485, F1C79_19580, F1C79_20150.
- Pyruvate => Phosphoenolpyruvate. ATP + Pyruvate + H2O <=> AMP + Phosphoenolpyruvate + Orthophosphate (R00199, EC 2.7.9.2). Catalysed by pyruvate, water dikinase: ppsA (F1C79_03965).
- (R)-3-Hydroxybutanoyl-CoA <=> Crotonoyl-CoA. (R)-3-Hydroxybutanoyl-CoA <=> Crotonoyl-CoA + H2O (R03027, EC 4.2.1.55). Catalysed by 3-hydroxybutyryl-CoA dehydratase: F1C79_16700.
- Pyruvate => Oxaloacetate. ATP + Pyruvate + HCO3- <=> ADP + Orthophosphate + Oxaloacetate (R00344, EC 6.4.1.1). Catalysed by pyruvate carboxylase subunit A: F1C79_23880; pyruvate carboxylase subunit B: oadA (F1C79_23875).
- Hydrogen peroxide => Oxygen. 2 Hydrogen peroxide <=> Oxygen + 2 H2O (R00009, EC 1.11.1.6). Catalysed by catalase: F1C79_07525, katE (F1C79_08500), F1C79_28405.
- Glycine => Ammonia. Glycine + Tetrahydrofolate + NAD+ <=> 5,10-Methylenetetrahydrofolate + Ammonia + CO2 + NADH + H+ (R01221, EC 1.4.1.27). Catalysed by dihydrolipoyl dehydrogenase: lpdA; glycine cleavage system H protein: F1C79_20210, gcvH (F1C79_26360).
- Acetate => Acetyl-CoA. ATP + Acetate + CoA <=> AMP + Diphosphate + Acetyl-CoA (R00235, EC 6.2.1.1). Catalysed by acetyl-CoA synthetase: acs (F1C79_02250), F1C79_04905.
- 10-Formyltetrahydrofolate => 5,10-Methenyltetrahydrofolate. 5,10-Methenyltetrahydrofolate + H2O <=> 10-Formyltetrahydrofolate + H+ (R01655, EC 3.5.4.9). Catalysed by methylenetetrahydrofolate dehydrogenase (NADP+) / methenyltetrahydrofolate cyclohydrolase: folD (F1C79_04105).
- 5,10-Methenyltetrahydrofolate => 5,10-Methylenetetrahydrofolate. 5,10-Methylenetetrahydrofolate + NADP+ <=> 5,10-Methenyltetrahydrofolate + NADPH (R01220, EC 1.5.1.5). Catalysed by methylenetetrahydrofolate dehydrogenase (NADP+) / methenyltetrahydrofolate cyclohydrolase: folD.
- 5,10-Methylenetetrahydrofolate => 5-Methyltetrahydrofolate. 5-Methyltetrahydrofolate + NAD+ <=> 5,10-Methylenetetrahydrofolate + NADH + H+ (R07168, EC 1.5.1.54). Catalysed by methylenetetrahydrofolate reductase (NADH): metF (F1C79_21735).
- 3-Oxopropanoate => Acetyl-CoA. 3-Oxopropanoate + CoA + NAD+ <=> Acetyl-CoA + CO2 + NADH + H+ (R00705, EC 1.2.1.18, 1.2.1.27). Catalysed by malonate-semialdehyde dehydrogenase (acetylating) / methylmalonate-semialdehyde dehydrogenase: F1C79_09595, F1C79_25300.
- 3-Oxopropanoate => Acetyl-CoA. 3-Oxopropanoate + CoA + NADP+ <=> Acetyl-CoA + CO2 + NADPH + H+ (R00706, EC 1.2.1.18). Catalysed by malonate-semialdehyde dehydrogenase (acetylating) / methylmalonate-semialdehyde dehydrogenase: F1C79_09595, F1C79_25300.
- 2-Dehydro-3-deoxy-6-phospho-D-gluconate <=> D-Glyceraldehyde 3-phosphate + Pyruvate (R05605, EC 4.1.2.14). Catalysed by 2-dehydro-3-deoxyphosphogluconate aldolase / (4S)-4-hydroxy-2-oxoglutarate aldolase: F1C79_14195, F1C79_14330.
- Oxaloacetate => Phosphoenolpyruvate. ATP + Oxaloacetate <=> ADP + Phosphoenolpyruvate + CO2 (R00341, EC 4.1.1.49). Catalysed by phosphoenolpyruvate carboxykinase (ATP): F1C79_22545.
- (S)-Malate <=> Pyruvate + CO2. (S)-Malate + NADP+ <=> Pyruvate + CO2 + NADPH + H+ (R00216, EC 1.1.1.40). Catalysed by malate dehydrogenase (oxaloacetate-decarboxylating)(NADP+): F1C79_26995.
- Dihydrolipoylprotein => Lipoylprotein. Dihydrolipoylprotein + NAD+ <=> Lipoylprotein + NADH + H+ (R03815, EC 1.8.1.4). Catalysed by dihydrolipoyl dehydrogenase: lpdA.
- D-Ribose 5-phosphate <=> 5-Phospho-alpha-D-ribose 1-diphosphate. ATP + D-Ribose 5-phosphate <=> AMP + 5-Phospho-alpha-D-ribose 1-diphosphate (R01049, EC 2.7.6.1). Catalysed by ribose-phosphate pyrophosphokinase: F1C79_19175.
- Pyruvate => Acetyl-CoA. Pyruvate + CoA + NAD+ <=> Acetyl-CoA + CO2 + NADH + H+ (R00209, EC 1.2.1.104). Catalysed by pyruvate dehydrogenase E1 component: mdeB (F1C79_10710), aceE (F1C79_12360), aceE (F1C79_21300); dihydrolipoyl dehydrogenase: lpdA; pyruvate dehydrogenase E2 component (dihydrolipoyllysine-residue acetyltransferase): F1C79_10700, aceF (F1C79_12365), aceF (F1C79_21305).
- Crotonoyl-CoA => Butanoyl-CoA. Butanoyl-CoA + NAD+ <=> Crotonoyl-CoA + NADH + H+ (R01171, EC 1.3.1.44). Catalysed by enoyl-[acyl-carrier protein] reductase / trans-2-enoyl-CoA reductase (NAD+): F1C79_13365.
- (S)-3-Hydroxybutanoyl-CoA <=> Acetoacetyl-CoA. (S)-3-Hydroxybutanoyl-CoA + NADP+ <=> Acetoacetyl-CoA + NADPH + H+ (R01976, EC 1.1.1.157). Catalysed by 3-hydroxybutyryl-CoA dehydrogenase: F1C79_07370, paaC (F1C79_07970), F1C79_24905.
- D-Glyceraldehyde 3-phosphate => 3-Phospho-D-glycerate. D-Glyceraldehyde 3-phosphate + NADP+ + H2O <=> 3-Phospho-D-glycerate + NADPH + H+ (R01058, EC 1.2.1.9). Catalysed by glyceraldehyde-3-phosphate dehydrogenase (NADP+): F1C79_07605.
- 2-Oxoglutarate => Succinyl-CoA. 2-Oxoglutarate + CoA + NAD+ <=> Succinyl-CoA + CO2 + NADH + H+ (R08549, EC 1.2.1.105). Catalysed by 2-oxoglutarate dehydrogenase E1 component: F1C79_05180; dihydrolipoyl dehydrogenase: lpdA; 2-oxoglutarate dehydrogenase E2 component (dihydrolipoamide succinyltransferase): odhB.
- alpha-D-Glucose 6-phosphate <=> beta-D-Fructose 6-phosphate (R02740, EC 5.3.1.9). Catalysed by glucose-6-phosphate isomerase: F1C79_19555.
- L-Serine => Ammonia + Pyruvate. L-Serine <=> Pyruvate + Ammonia (R00220, EC 4.3.1.17, 4.3.1.19). Catalysed by L-serine dehydratase: F1C79_00295, F1C79_24230; threonine dehydratase: ilvA (F1C79_22695), eutB (F1C79_24695).
- Ammonia => Carbamoyl phosphate. ATP + Ammonia + HCO3- <=> ADP + Carbamoyl phosphate + H2O (R00150, EC 2.7.2.2). Catalysed by carbamate kinase: arcC (F1C79_22435).
- Formate => CO2. Formate + NAD+ <=> H+ + CO2 + NADH (R00519, EC 1.17.1.9). Catalysed by formate dehydrogenase major subunit: F1C79_11480; formate dehydrogenase iron-sulfur subunit: F1C79_11475, fdxH (F1C79_20330); formate dehydrogenase subunit delta: F1C79_11485; formate dehydrogenase subunit gamma: F1C79_11470, F1C79_20325.
- D-Gluconic acid => 6-Phospho-D-gluconate. ATP + D-Gluconic acid <=> ADP + 6-Phospho-D-gluconate (R01737, EC 2.7.1.12). Catalysed by gluconokinase: F1C79_07615.
- Formaldehyde => Formate. S-Formylglutathione + H2O <=> Formate + Glutathione (R00527, EC 3.1.2.12). Catalysed by S-formylglutathione hydrolase: fghA (F1C79_01570).
- Formaldehyde => Formate. Formaldehyde + NAD+ + H2O <=> Formate + NADH + H+ (R00604, EC 1.2.1.46). Catalysed by glutathione-independent formaldehyde dehydrogenase: fdhA (F1C79_23800).
- Formaldehyde => Formate. S-(Hydroxymethyl)glutathione + NAD+ <=> S-Formylglutathione + NADH + H+ (R06983, EC 1.1.1.284). Catalysed by S-(hydroxymethyl)glutathione dehydrogenase / alcohol dehydrogenase: F1C79_01565, F1C79_09210.

This pathway is Carbon metabolism - Pseudomonas denitrificans (nom. rej.).
KEGG pathway pden01200
Class: Pathway map

Carbon metabolism is the most basic aspect of life. This map presents an overall view of central carbon metabolism, where the number of carbons is shown for each compound denoted by a circle, excluding a cofactor (CoA, CoM, THF, or THMPT) that is replaced by an asterisk. The map contains carbon utilization pathways of glycolysis (map00010), pentose phosphate pathway (map00030), and citrate cycle (map00020), and six known carbon fixation pathways (map00710 and map00720) as well as some pathways of methane metabolism (map00680). The six carbon fixation pathways are: (1) reductive pentose phosphate cycle (Calvin cycle) in plants and cyanobacteria that perform oxygenic photosynthesis, (2) reductive citrate cycle in photosynthetic green sulfur bacteria and some chemolithoautotrophs, (3) 3-hydroxypropionate bi-cycle in photosynthetic green nonsulfur bacteria, two variants of 4-hydroxybutyrate pathways in Crenarchaeota called (4) hydroxypropionate-hydroxybutyrate cycle and (5) dicarboxylate-hydroxybutyrate cycle, and (6) reductive acetyl-CoA pathway in methanogenic bacteria.

## Modules complete in this genome
- Serine biosynthesis, glycerate-3P => serine (M00020)
- Cysteine biosynthesis, serine => cysteine (M00021)
- Citrate cycle, first carbon oxidation, oxaloacetate => 2-oxoglutarate (M00010)
- Citrate cycle, second carbon oxidation, 2-oxoglutarate => oxaloacetate (M00011)
- PRPP biosynthesis, ribose-5P => PRPP (M00005)
- Pentose phosphate pathway, non-oxidative phase, fructose-6P => ribose-5P (M00007)
- Citrate cycle (TCA cycle, Krebs cycle) (M00009)
- Phosphate acetyltransferase-acetate kinase pathway, acetyl-CoA => acetate (M00579)
- Pyruvate oxidation, pyruvate => acetyl-CoA (M00307)
- Methylcitrate cycle (M00982)
